Nucleotides and nucleic acids in Acetoanaerobium sticklandii DSM 519
Subsystem of EMBL GEMs Acetoanaerobium sticklandii DSM 519, a genome-scale metabolic model of Acetoanaerobium sticklandii DSM 519. It holds 10 reactions and 3 genes.
The model file names no subsystems; reactions are grouped by the subsystem or pathway that their identifiers have in BiGG, VMH, KEGG or MetaCyc, so a group may be only a fragment of its pathway.

reaction | equation | compartment | EC | gene rule | PMID
3NUCLE1: 3  nucleotidase  3  AMP | H2O + 3'-AMP -> Adenosine + Phosphate | cytosol | 3.1.3.6 | WP_013360504.1 | -
3NUCLE2: 3  nucleotidase  3  UMP | H2O + 3'-UMP -> Phosphate + Uridine | cytosol | 3.1.3.6 | WP_013360504.1 | -
3NUCLE3: 3  nucleotidase  3  cMP | H2O + 3'-cmp -> Cytidine + Phosphate | cytosol | 3.1.3.6 | WP_013360504.1 | -
3NUCLE4: 3  nucleotidase  guanosine 3  phosphate | H2O + 3'-GMP -> Guanosine + Phosphate | cytosol | 3.1.3.6 | WP_013360504.1 | -
NADK1: NAD kinase  GTP | GTP + NAD+ -> GDP + H+ + NADP+ | cytosol | 2.7.1.23 | WP_013362150.1 | -
NADK2: NAD kinase  dATP | DATP + NAD+ -> DADP + H+ + NADP+ | cytosol | 2.7.1.23 | WP_013362150.1 | -
NADK3: NAD kinase  dGTP | DGTP + NAD+ -> DGDP + H+ + NADP+ | cytosol | 2.7.1.23 | WP_013362150.1 | -
NADK4: NAD kinase  dCTP | DCTP + NAD+ -> DCDP + H+ + NADP+ | cytosol | 2.7.1.23 | WP_013362150.1 | -
NADK5: NAD kinase  dTTP | DTTP + NAD+ -> DTDP + H+ + NADP+ | cytosol | 2.7.1.23 | WP_013362150.1 | -
PRAIS_1: Phosphoribosylaminoimidazole synthetase | ATP + 2-(Formamido)-N1-(5-phospho-D-ribosyl)acetamidine -> ADP + 5-amino-1-(5-phospho-D-ribosyl)imidazole + H+ + Phosphate | cytosol | 6.3.3.1 | WP_041487073.1 | -